EXC-STARCH-N27 in an organism or community that the file does not name
Subsystem of Bl_obeum_A2162 (cumbof/muODE), a genome-scale metabolic model of an organism or community that the file does not name. It holds 3 reactions and 4 genes.

- H2O + ATP → H+ + ADP + Phosphate in the cytosol. ATP phosphohydrolase (protein-secreting) (EC 7.6.2.2), encoded by NZ_DS483516_1_5 or NZ_DS483517_1_405 or NZ_DS483517_1_372 or NZ_DS483518_1_186. KEGG R00086; MetaNetX MNXR96131.
- H2O [cytosol] + ATP [cytosol] + Maltose [extracellular space] → H+ [cytosol] + ADP [cytosol] + Phosphate [cytosol] + Maltose [cytosol]. Maltose-ABC transport (EC 7.5.2.1), encoded by NZ_DS483517_1_372 or NZ_DS483518_1_186. MetaNetX MNXR101362.
- H2O [cytosol] + ATP [cytosol] + Amylotriose [extracellular space] → H+ [cytosol] + ADP [cytosol] + Phosphate [cytosol] + Amylotriose [cytosol]. ATP phosphohydrolase (disaccharide-importing) (EC 7.5.2.1), encoded by NZ_DS483517_1_372 or NZ_DS483518_1_186. MetaNetX MNXR101358.